A KEGG organism pathway
Organism: Haemophilus influenzae PittEE (nontypeable) (Prokaryotes > Bacteria > other Gammaproteobacteria > Haemophilus)
The steps and any description are KEGG's general ones. This genome's genes are matched to them by orthology.

## Genes
CGSHiEE_04040: transcription-repair coupling factor [K03723; EC 5.6.2.4]
CGSHiEE_03020: excinuclease ABC subunit C [K03703]
CGSHiEE_06105: DNA helicase II [K03657; EC 5.6.2.4]
CGSHiEE_07760: DNA polymerase I [K02335; EC 2.7.7.7]
CGSHiEE_06560: DNA ligase [K01972; EC 6.5.1.2]

This pathway is Nucleotide excision repair - Haemophilus influenzae PittEE (nontypeable).
KEGG pathway hip03420
Class: Genetic Information Processing > Replication and repair

Nucleotide excision repair (NER) is a mechanism to recognize and repair bulky DNA damage caused by compounds, environmental carcinogens, and exposure to UV-light. In humans hereditary defects in the NER pathway are linked to at least three diseases: xeroderma pigmentosum (XP), Cockayne syndrome (CS), and trichothiodystrophy (TTD). The repair of damaged DNA involves at least 30 polypeptides within two different sub-pathways of NER known as transcription-coupled repair (TCR-NER) and global genome repair (GGR-NER). TCR refers to the expedited repair of lesions located in the actively transcribed strand of genes by RNA polymerase II (RNAP II). In GGR-NER the first step of damage recognition involves XPC-hHR23B complex together with XPE complex (in prokaryotes, uvrAB complex). The following steps of GGR-NER and TCR-NER are similar.
